One subsystem of EMBL GEMs Selenomonas ruminantium subsp lactilytica TAM6421, a genome-scale metabolic model of Selenomonas ruminantium subsp lactilytica TAM6421: 6 reactions and 7 genes.
The model file names no subsystems; reactions are grouped by the subsystem or pathway that their identifiers have in BiGG, VMH, KEGG or MetaCyc, so a group may be only a fragment of its pathway.

- L-Alanine ⇌ D-Alanine in the cytosol. Alanine racemase (EC 5.1.1.1), encoded by WP_014425744.1.
- 2-Oxoglutarate + L-Alanine ⇌ L-Glutamate + Pyruvate in the cytosol. L-alanine transaminase (EC 2.6.1.2), encoded by WP_041914583.1.
- 2-Oxoglutarate + L-Aspartate ⇌ L-Glutamate + Oxaloacetate in the cytosol. Aspartate transaminase (EC 2.6.1.1), encoded by WP_014423246.1 or WP_014424762.1.
- L-Asparagine + H2O → L-Aspartate + Ammonium in the periplasm. L-asparaginase (EC 3.5.1.38), encoded by WP_014423507.1.
- L-Aspartate + H2O + O2 → Hydrogen peroxide + Ammonium + Oxaloacetate in the cytosol. L-aspartate oxidase (EC 1.4.3.2), encoded by WP_014425015.1.
- L-Aspartate → Fumarate + Ammonium in the cytosol. L-aspartase (EC 4.3.1.1), encoded by WP_014425789.1.

Subsystem: Alanine and Aspartate Metabolism